Generated by homology with MetaCyc database (JunGeng/Microbiota-D3): Reactions with no subsystem (part 2 of 2)
Organism: Haemophilus parainfluenzae ATCC 33392
391 reactions and 369 genes.

171. tRNA uridine 4-sulfurtransferase, EC 2.8.1.4
   ATP + H+ + 2 Reduced-ferredoxins + C15812 + 16S rRNA uracil -> AMP + 2 Oxidized-ferredoxins + diphosphate + Sulfur-Carrier-Proteins-ThiI + a 4-thiouracil in tRNA  (system)
   Genes: thiI
   Rhea 24177

172. D-aminoacyl-tRNA deacylase, EC 3.1.1.96
   D-aminoacyl-tRNAs + H2O -> D-Amino-Acids + H+ + an uncharged tRNA  (system)
   Genes: dtd
   Rhea 13954

173. sulfate  ABC transporter;sulfate ABC transporter
   ATP + H2O -> ADP + H+ + phosphate  (system)
   Genes: I6H57_RS02425 or cysW or cysT or I6H57_RS02440 or I6H57_RS02660 or I6H57_RS02665 or mlaF or WP_032822649.1
   Rhea 10193

174. diffusion of urea
   <->
   Genes: I6H57_RS08155

175. lipid II flippase
   ->
   Genes: murJ

176. tRNAMet cytidine acetyltransferase, EC 2.3.1.193
   acetyl-CoA + ATP + 16S rRNA cytosine + H2O -> ADP + CoA + Elongator-tRNAMet-acetylcytidine + H+ + phosphate  (system)
   Genes: WP_080553601.1
   Rhea 43789

177. Transport of L-Ala-D-Glu-meso-A2pm
   ATP + H2O -> ADP + H+ + phosphate  (system)
   Genes: oppB or oppC or I6H57_RS07960 or oppF

178. tRNA cytosine32 2-sulfurtransferase
   ATP + 16S rRNA cytosine + C15812 + H+ + 2 Reduced-ferredoxins -> 2-Thiocytosine-32-In-tRNAs + AMP + -Cys- + 2 Oxidized-ferredoxins + diphosphate  (system)
   Genes: ttcA

179. S-sulfanyl-[cysteine desulfurase]:[acceptor protein cysteine] sulfurtransferase;[cysteine desulfurase]-S-sulfanylcysteine:[acceptor protein]-cysteine sulfurtransferase
   C15812 + Unsulfurated-Sulfur-Acceptors <-> -Cys- + S-sulfanyl-[sulfur acceptor]  (system)
   Genes: I6H57_RS06430
   Evidence: PMID 12714048
   Rhea 43891; KEGG R11529

180. protein methylthiotransferase, EC 2.8.4.4
   A(H2) + Asp(-) + 2 S-Adenosyl-L-methionine + S-sulfanyl-[sulfur acceptor] -> S-adenosyl-L-homocysteine + an oxidized electron carrier + 5'-deoxyadenosine + L-methionine + 2 H+ + 3-(methylsulfanyl)-L-aspartate residue + Unsulfurated-Sulfur-Acceptors  (system)
   Genes: rimO
   Rhea 37088

181. cysteine desulfurtrase;cysteine desulfurase;L-cysteine desulfurase, EC 2.8.1.7
   L-cysteine + Unsulfurated-Sulfur-Acceptors -> L-alanine + S-sulfanyl-[sulfur acceptor]  (system)
   Genes: I6H57_RS06430
   Rhea 43893

182. isopentenyl-adenosine tRNA methylthiolase, EC 2.8.4.3
   2-methylthio-N-dimethylallyladenosine37 in tRNA + A(H2) + 2 S-Adenosyl-L-methionine + S-sulfanyl-[sulfur acceptor] -> S-adenosyl-L-homocysteine + an oxidized electron carrier + 5'-deoxyadenosine + 2-methylsulfanyl-N6-dimethylallyladenosine37 in tRNA + L-methionine + 2 H+ + Unsulfurated-Sulfur-Acceptors  (system)
   Genes: miaB
   Rhea 37068

183. tRNA m7G46 methyltransferase, EC 2.1.1.33
   Guanine46-in-tRNA + S-Adenosyl-L-methionine -> S-adenosyl-L-homocysteine + an N7-methylguanine46 in tRNA  (system)
   Genes: trmB
   Rhea 42709; KEGG R00600

184. n-hexane efflux pump
   ->
   Genes: acrB

185. 10-formyltetrahydrofolate:L-methionyl-tRNAfMet N-formyltransferase, EC 2.1.2.9
   FORMYL-THF-GLU-N + L-methionyl-tRNA(fMet) -> N-formyl-L-methionyl-tRNA(fMet) + H+ + H4PteGlun  (system)
   Genes: fmt
   Rhea 24381; KEGG R03940

186. fumarate:H+ symporter
   <->
   Genes: I6H57_RS09350 or I6H57_RS00580 or dcuC

187. tRNA Cm32 methyltransferase, EC 2.1.1.200, 2.1.1.205
   Cytidine-32-tRNAs + S-Adenosyl-L-methionine -> 2-O-Methylcytidine-32-tRNAs + S-adenosyl-L-homocysteine + H+  (system)
   Genes: trmJ
   Rhea 42933

188. transport of ferric enterobactin
   ->
   Genes: I6H57_RS03940 or I6H57_RS07265

189. tRNAIle-lysidine synthetase, EC 6.3.4.19
   ATP + 16S rRNA cytosine + L-lysine -> AMP + Lysidine-tRNA-Ile2 + diphosphate + 2 H+  (system)
   Genes: tilS
   Rhea 43745; KEGG R09597

190. transport of glutathione
   ATP + H2O -> ADP + H+ + phosphate  (system)
   Genes: I6H57_RS03905

191. N-acetyl-D-galactosamine PTS;N-acetylglucosamine PTS permease;N-acetyl-D-glucosamine PTS permease, EC 2.7.1.193
   Hpr-pi-phospho-L-histidines + N-Acetyl-D-glucosamine -> -His- + N-Acetyl-D-glucosamine 6-phosphate  (system)
   Genes: I6H57_RS10150 or nagE or manZ or I6H57_RS10155
   Evidence: PMID 17933912, 8969209
   Rhea 49241

192. murein transpeptidase;peptidoglycan DD transpeptidase, EC 3.4.16.4
   2 a peptidoglycan dimer (meso-diaminopimelate containing) -> a peptidoglycan with D,D cross-links (meso-diaminopimelate containing) + D-alanine  (system)
   Genes: mrdA or I6H57_RS05905
   Evidence: PMID 11555614

193. transport of succinate;succinate:H+ symporter;succinate transporter
   <->
   Genes: dauA

194. tRNA(m5U54)methyltransferase, EC 2.1.1.35
   S-Adenosyl-L-methionine + 16S rRNA uracil -> S-adenosyl-L-homocysteine + H+ + a 5-methyluracil54 in tRNA  (system)
   Genes: trmA
   Rhea 42713; KEGG R00594

195. succinate:fumarate antiporter;fumarate:succinate antiporter
   <->
   Genes: I6H57_RS09350 or I6H57_RS00580 or dcuC

196. tRNA m6A37 methyltransferase, EC 2.1.1.223
   S-Adenosyl-L-methionine + Val-tRNA1-Adenine37 -> S-adenosyl-L-homocysteine + H+ + Val-tRNA1-N6-MeAdenine37  (system)
   Genes: WP_080553584.1
   Rhea 43161

197. D-tartrate:succinate antiporter
   <->
   Genes: I6H57_RS00580

198. tRNA adenosine34 deaminase
   H+ + H2O + [tRNAArg2]-adenosine34 -> ammonium + Hypoxanthine-37-In-tRNA-Alanines  (system)
   Genes: WP_032822873.1

199. Zn2+ ABC transporter
   ATP + H2O -> ADP + H+ + phosphate  (system)
   Genes: znuC or znuB or znuA
   Rhea 29796

200. putrescine/spermidine ABC transporter
   ATP + H2O -> ADP + H+ + phosphate  (system)
   Genes: potC or potB or fbpC or I6H57_RS08255 or I6H57_RS02895 or WP_080553569.1

201. 16S rRNA m2G966 methyltransferase, EC 2.1.1.171
   16S-rRNA-guanine-966 + S-Adenosyl-L-methionine -> 16S-rRNA-N2-methylguanine966 + S-adenosyl-L-homocysteine + H+  (system)
   Genes: rsmD
   Rhea 23549

202. putrescine:L-ornithine antiporter
   <->
   Genes: potE

203. 16S rRNA 2'-O-ribose C1402 methyltransferase, EC 2.1.1.198
   16S rRNA cytosine + S-Adenosyl-L-methionine -> 16S-rRNA-2-O-methylcytidine1402 + S-adenosyl-L-homocysteine + H+  (system)
   Genes: rsmI
   Rhea 42925

204. 23S rRNA 2'-O-ribose C2498 methyltransferase, EC 2.1.1.186
   23S-rRNA-cytidine-2498 + S-Adenosyl-L-methionine -> 23S-rRNA-2-O-methylcytidine2498 + S-adenosyl-L-homocysteine + H+  (system)
   Genes: rlmM
   Rhea 42789

205. tRNA m2A37 methyltransferase
   2 Reduced-2Fe-2S-Ferredoxins + 2 S-Adenosyl-L-methionine + 16S -rRNA adenine -> S-adenosyl-L-homocysteine + 5'-deoxyadenosine + L-methionine + 2 Oxidized-2Fe-2S-Ferredoxins + 2-O-methyladenosine1067 in 23S rRNA  (system)
   Genes: rlmN

206. endo-poly-beta-1,6-D-glucosamine hydrolase
   a partially deacetylated poly-beta-1,6-N-acetyl-D-glucosamine I + H2O -> a partially deacetylated poly-beta-1,6-N-acetyl-D-glucosamine (fragment 1) + a partially deacetylated poly-beta-1,6-N-acetyl-D-glucosamine (fragment 2)  (system)
   Genes: pgaB

207. 16S rRNA m62A1518,m62A1519 dimethyltransferase, EC 2.1.1.182
   16S-rRNA-adenine1518-adenine1519 + 4 S-Adenosyl-L-methionine -> 16S-rRNA-N6-dimethyladenine1518-1519 + 4 S-adenosyl-L-homocysteine + 4 H+  (system)
   Genes: rsmA
   Rhea 19610

208. quinol:hydrogen peroxide oxidoreductase
   6-decylubiquinol + hydrogen peroxide <-> 6-decylubiquinone + 2 H2O  (system)
   Genes: cydB or I6H57_RS06505

209. menadiol:hydrogen peroxide oxidoreductase
   hydrogen peroxide + menadiol <-> menadione + 2 H2O  (system)
   Genes: I6H57_RS06270 or I6H57_RS04615

210. 23S rRNA m5U747 methyltransferase, EC 2.1.1.189
   23S-rRNA-uracil-747 + S-Adenosyl-L-methionine -> 23S-rRNA-5-methyluracil747 + S-adenosyl-L-homocysteine + H+  (system)
   Genes: rlmC
   Rhea 42629

211. hydroquinone:hydrogen peroxide oxidoreductase
   hydrogen peroxide + hydroquinone <-> 1,4-benzoquinone + 2 H2O  (system)
   Genes: I6H57_RS06270 or I6H57_RS04615

212. cobinamide ABC transporter
   ATP + H2O -> ADP + H+ + phosphate  (system)
   Genes: I6H57_RS02680 or I6H57_RS04605

213. 16S rRNA m2G1207 methyltransferase, EC 2.1.1.172
   16S rRNA guanine + S-Adenosyl-L-methionine -> 16S-rRNA-N2-methylguanine1207 + S-adenosyl-L-homocysteine + H+  (system)
   Genes: rsmC
   Rhea 42737

214. RNA pyrophosphohydrolase
   H2O + (5')ppp-mRNA -> diphosphate + H+ + a 5'-phospho-[mRNA]  (system)
   Genes: rppH

215. diffusion of glycerol
   <->
   Genes: I6H57_RS08155
   Rhea 29675

216. 16S rRNA m4C1402 methyltransferase, EC 2.1.1.199
   16S rRNA cytosine + S-Adenosyl-L-methionine -> 16S-rRNA-N4-methylcytidine1402 + S-adenosyl-L-homocysteine + H+  (system)
   Genes: rsmH
   Rhea 42929

217. 16S rRNA m5C967 methyltransferase, EC 2.1.1.176
   16S-rRNA-cytosine967 + S-Adenosyl-L-methionine -> 16S-rRNA-5-O-methylcytosine967 + S-adenosyl-L-homocysteine + H+  (system)
   Genes: rsmB
   Rhea 42749

218. cytosine transporter
   <->
   Genes: codB

219. RNA phosphohydrolase
   H2O + a 5' diphospho-[mRNA] -> H+ + phosphate + a 5'-phospho-[mRNA]  (system)
   Genes: rppH

220. 23S rRNA m2A2503 methyltransferase, EC 2.1.1.192
   23S-rRNA-adenine-2503 + 2 Reduced-2Fe-2S-Ferredoxins + 2 S-Adenosyl-L-methionine -> 23S-rRNA-2-methyladenine2503 + S-adenosyl-L-homocysteine + 5'-deoxyadenosine + L-methionine + 2 Oxidized-2Fe-2S-Ferredoxins  (system)
   Genes: rlmN
   Rhea 42917

221. lanthionine ABC transporter
   ATP + H2O -> ADP + H+ + phosphate  (system)
   Genes: I6H57_RS08140 or I6H57_RS08145 or I6H57_RS08150

222. 23S rRNA m5U1939 methyltransferase, EC 2.1.1.190
   23S-rRNA-uracil-1939 + S-Adenosyl-L-methionine -> 23S-rRNA 5-methyluridine + S-adenosyl-L-homocysteine + H+  (system)
   Genes: rlmD
   Rhea 42909

223. 16S rRNA m7G527 methyltransferase, EC 2.1.1.170
   16S-rRNA-guanine-527 + S-Adenosyl-L-methionine -> 16S-rRNA-N7-methylguanine527 + S-adenosyl-L-homocysteine  (system)
   Genes: rsmG
   Rhea 42733

224. 16S rRNA m3U1498 methyltransferase, EC 2.1.1.193
   16S rRNA uracil + S-Adenosyl-L-methionine -> 16S rRNA containing N3-methylated uridine + S-adenosyl-L-homocysteine + H+  (system)
   Genes: rsmE
   Rhea 42921

225. export of Ag+
   ->
   Genes: tdeA

226. 23S rRNA 2'-O-ribose U2552 methyltransferase, EC 2.1.1.166
   23S-rRNA-uridine-2552 + S-Adenosyl-L-methionine -> 23S-rRNA-2-O-methyluridine2552 + S-adenosyl-L-homocysteine + H+  (system)
   Genes: rlmE
   Rhea 42721

227. 23S rRNA m3Psi1915 methyltransferase, EC 2.1.1.177
   23S-rRNA-pseudouridine1915 + S-Adenosyl-L-methionine -> 23S-rRNA-N3-methylpseudouridine1915 + S-adenosyl-L-homocysteine + H+  (system)
   Genes: rlmH
   Rhea 42753

228. K+ : H+ antiporter KefB;K+ : H+ antiporter KefC;K+:H+ antiporter;Na+/K+:H+ antiporter ChaA
   <->
   Genes: I6H57_RS00020 or I6H57_RS05445

229. deoxycholate efflux pump
   ->
   Genes: I6H57_RS08830 or I6H57_RS00075 or I6H57_RS00080

230. 23S rRNA 2'-O-ribose G2251 methyltransferase, EC 2.1.1.185
   23S-rRNA-guanine-2551 + S-Adenosyl-L-methionine -> 2-O-methylguanosine2251 in 23S rRNA + S-adenosyl-L-homocysteine + H+  (system)
   Genes: rlmB
   Rhea 24141

231. chloride:H+ antiporter;chloride:H+ antiporter ClcA
   <->
   Genes: I6H57_RS08485

232. Li+:H+ antiporter
   <->
   Genes: nhaA

233. 23S rRNA m2G2445 methyltransferase, EC 2.1.1.173
   23S-rRNA-guanine-2445 + S-Adenosyl-L-methionine -> 23S-RRNA-N2-METHYLGUANINE2445 + S-adenosyl-L-homocysteine + H+  (system)
   Genes: rlmKL
   Rhea 42741

234. L-tartrate:succinate antiporter
   <->
   Genes: I6H57_RS09160

235. diffusion of arsenite
   <->
   Genes: I6H57_RS08155

236. formate transporter
   <->
   Genes: focA

237. N-acetyl-DL-methionine transport
   ATP + H2O -> ADP + H+ + phosphate  (system)
   Genes: metN or I6H57_RS07885 or I6H57_RS07890 or ftsE

238. transport of adenine
   <->
   Genes: I6H57_RS03820

239. maltose ABC transporter, EC 7.5.2.1
   ATP + H2O -> ADP + H+ + phosphate  (system)
   Genes: I6H57_RS08765
   Rhea 22133

240. norfloxacin:Na+ antiport
   <->
   Genes: I6H57_RS02760

241. S-sulfocysteine:H+ symporter
   <->
   Genes: I6H57_RS02230

242. L-cysteine exporter
   ATP + H2O -> ADP + H+ + phosphate  (system)
   Genes: cydC or cydD or cydC or I6H57_RS09460

243. D-cystine:H+ symporter
   <->
   Genes: I6H57_RS02230

244. branched chain amino acid transporter BrnQ
   <->
   Genes: brnQ

245. Mn2+ exporter
   ->
   Genes: I6H57_RS01735

246. transport of L-glutamate, EC 7.4.2.1
   ATP + H2O -> ADP + H+ + phosphate  (system)
   Genes: I6H57_RS08685

247. Zn2+:H+ antiporter
   <->
   Genes: I6H57_RS07740

248. ethidium efflux pump
   ->
   Genes: acrB

249. succinate:H+ symporter
   <->
   Genes: dcuC

250. 1-acyl-lysophospholipase;1-acyl lysophospholipase, EC 3.1.1.5
   2-LYSOPHOSPHATIDYLETHANOLAMINES + H2O -> Carboxylates + sn-glycero-3-phosphoethanolamine + H+  (system)
   Genes: I6H57_RS09155

251. indole:H+ symporter
   <->
   Genes: I6H57_RS08105 or I6H57_RS09195 or mtr or I6H57_RS07655

252. L-cystine ABC transporter
   ATP + H2O -> ADP + H+ + phosphate  (system)
   Genes: I6H57_RS08140 or I6H57_RS08145 or I6H57_RS08150

253. transport of L-aspartate;L-aspartate:H+ symporter;aspartate transport
   <->
   Genes: dauA

254. ethidium exporter
   ->
   Genes: tehA

255. maltotriose ABC transporter, EC 7.5.2.1
   ATP + H2O -> ADP + H+ + phosphate  (system)
   Genes: I6H57_RS08765

256. Transport of a dipeptide
   ATP + H2O -> ADP + H+ + phosphate  (system)
   Genes: I6H57_RS03165 or I6H57_RS03910 or I6H57_RS03915 or I6H57_RS05235 or dppD or I6H57_RS05245 or I6H57_RS08825 or WP_080553602.1

257. transport of ferric enterobactin
   ATP + H2O -> ADP + H+ + phosphate  (system)
   Genes: I6H57_RS00450 or I6H57_RS02685 or I6H57_RS04600

258. transport of L-aspartate, EC 7.4.2.1
   ATP + H2O -> ADP + H+ + phosphate  (system)
   Genes: I6H57_RS08685

259. L-threonine:H+ antiport;L-threonine:H+ antiporter
   <->
   Genes: I6H57_RS03595

260. decanoate efflux pump
   ->
   Genes: acrB

261. (2S)-2-isopropylmalate hydro-lyase (2-isopropylmaleate-forming);AT2G43090.1, EC 4.2.1.33
   (2R,3S)-3-isopropylmalate <-> (2S)-2-isopropylmalate  (system)
   Genes: leuC or leuD
   Rhea 10679; KEGG R04001

262. bicozamycin:H+ antiporter
   <->
   Genes: I6H57_RS04850 or I6H57_RS05035

263. D-glucosamine PTS permease, EC 2.7.1.191
   GLUM + Hpr-pi-phospho-L-histidines -> D-Glucosamine phosphate + -His-  (system)
   Genes: I6H57_RS10150 or nagE or manZ or I6H57_RS10155
   Rhea 37360; KEGG R02631

264. Mg2+ transporter
   ->
   Genes: corA

265. guanine transport
   ->
   Genes: I6H57_RS01310

266. dihydroorotate dehydrogenase (MQ), EC 1.3.5.2
   (S)-dihydroorotate + Menaquinones -> MQH2 + orotate  (system)
   Genes: pyrD

267. diffusion of glyceraldehyde
   <->
   Genes: I6H57_RS08155

268. xanthine:H+ symporter XanQ;xanthine:H+ symporter XanP
   <->
   Genes: I6H57_RS05730

269. taurine ABC transporter
   ATP + H2O -> ADP + H+ + phosphate  (system)
   Genes: I6H57_RS08060
   Rhea 14614

270. transport of 3-hydroxy-trans-cinnamate
   <->
   Genes: I6H57_RS07275

271. putrescine/spermidine ABC transporter;transport of putresince
   ATP + H2O -> ADP + H+ + phosphate  (system)
   Genes: potC or potB or fbpC or I6H57_RS05365 or I6H57_RS08255 or I6H57_RS02895 or WP_080553569.1

272. transport of cobinamide
   ->
   Genes: I6H57_RS00465

273. transport of 3-(3-hydroxyphenyl)propionate
   <->
   Genes: I6H57_RS07275

274. serine/threonine:Na+ symporter
   <->
   Genes: sstT

275. uracil:H+ symporter;uracil:H+ symporter UraA
   <->
   Genes: I6H57_RS01895

276. pantothenate:Na+ symporter
   <->
   Genes: panF

277. (S)-lactate transporter
   <->
   Genes: I6H57_RS07640

278. vitamin B12 ABC transporter
   ATP + H2O -> ADP + H+ + phosphate  (system)
   Genes: I6H57_RS02680 or I6H57_RS04605

279. export of Cu+
   ->
   Genes: tdeA

280. transport of N-acetyl-beta-D-glucosamine(anhydrous)-N-acetylmuramate
   <->
   Genes: I6H57_RS01330

281. Cu+ exporting P-type ATPase
   ATP + H2O -> ADP + H+ + phosphate  (system)
   Genes: I6H57_RS06840
   Rhea 25793

282. methionine transport
   ATP + H2O -> ADP + H+ + phosphate  (system)
   Genes: metN or I6H57_RS07885 or I6H57_RS07890 or ftsE

283. dihydroneopterin epimerase;7,8-dihydroneopterin epimerase, EC 5.1.99.8
   7,8-dihydroneopterin <-> 7,8-dihydromonapterin  (system)
   Genes: folB
   Evidence: PMID 15107504
   Rhea 45331; KEGG R11073

284. cefoperazone ABC exporter, EC 7.6.2.2
   ATP + H2O -> ADP + H+ + phosphate  (system)
   Genes: I6H57_RS00700

285. transport of cob(I)alamin
   ->
   Genes: I6H57_RS00465

286. transport and phosphorylation of D-glucopyranose;transport and phosphorylation of D-glucose;D-glucopyranose PTS permease, EC 2.7.1.199
   D-Glucose + Hpr-pi-phospho-L-histidines -> D-glucose-6-phosphate + -His-  (system)
   Genes: I6H57_RS10150 or crr or I6H57_RS02600 or manZ or I6H57_RS10155
   Rhea 33368

287. Na+:H+ antiporter;Na+ : H+ antiporter
   <->
   Genes: nhaA

288. fumarate transporter;transport of fumarate
   <->
   Genes: dauA

289. transport of poly-beta-1,6-N-acetyl-D-glucosamine
   ->
   Genes: pgaC

290. L-methionine S-oxide transport
   ATP + H2O -> ADP + H+ + phosphate  (system)
   Genes: metN or I6H57_RS07885 or I6H57_RS07890 or ftsE

291. transport of beta-D-galactose
   ATP + H2O -> ADP + H+ + phosphate  (system)
   Genes: mglB or mglC or WP_101494277.1

292. choline:H+ symporter
   <->
   Genes: I6H57_RS00900

293. L-arabinose exporter
   <->
   Genes: I6H57_RS05230

294. nalidixate efflux pump
   ->
   Genes: I6H57_RS00075 or I6H57_RS00080

295. tetraphenylphosphonium:Na+ antiport
   <->
   Genes: I6H57_RS02760

296. D-cystine ABC transporter
   ATP + H2O -> ADP + H+ + phosphate  (system)
   Genes: I6H57_RS08140 or I6H57_RS08145 or I6H57_RS08150

297. long-chain fatty acid outer membrane porin bacteriophage T2 binding
   ->
   Genes: I6H57_RS06720

298. homocystine ABC transporter
   ATP + H2O -> ADP + H+ + phosphate  (system)
   Genes: I6H57_RS08140 or I6H57_RS08145 or I6H57_RS08150

299. branched chain amino acid transporter BrnQ
   <->
   Genes: brnQ

300. L-amino acid exporter
   ->
   Genes: WP_005696278.1

301. djenkolate ABC transporter
   ATP + H2O -> ADP + H+ + phosphate  (system)
   Genes: I6H57_RS08140 or I6H57_RS08145 or I6H57_RS08150

302. tryptophan:H+ symporter;L-tryptophan:H+ symporter;tryptophan:H+ symporter TnaB
   <->
   Genes: I6H57_RS08105 or I6H57_RS09195 or mtr or I6H57_RS07655

303. putrescine ABC exporter
   ATP + H2O -> ADP + H+ + phosphate  (system)
   Genes: I6H57_RS03145 or I6H57_RS03150 or I6H57_RS03155 or I6H57_RS03160

304. xanthosine:H+ symporter XapB
   <->
   Genes: I6H57_RS09635

305. L-cystine:H+ symporter
   <->
   Genes: I6H57_RS02230

306. NADH:menaquinone oxidoreductase
   Menaquinones + NADH + H+ -> MQH2 + NAD+  (system)
   Genes: I6H57_RS07395

307. sn-glycerol 3-phosphate:phosphate antiporter
   <->
   Genes: glpT or pgtP or uhpC

308. 2-deoxy-D-glucose PTS permease, EC 2.7.1.199
   2-Deoxy-D-glucose + Hpr-pi-phospho-L-histidines -> 2-deoxy-D-glucose 6-phosphate + -His-  (system)
   Genes: I6H57_RS10150 or manZ or I6H57_RS10155

309. maltotetraose ABC transporter, EC 7.5.2.1
   ATP + H2O -> ADP + H+ + phosphate  (system)
   Genes: I6H57_RS08765

310. transport of ferric dicitrate
   ATP + H2O -> ADP + H+ + phosphate  (system)
   Genes: fecE or fecD or fecC or I6H57_RS10115 or I6H57_RS00455 or I6H57_RS01775 or I6H57_RS02645 or I6H57_RS02650 or I6H57_RS03965 or I6H57_RS03970 or I6H57_RS06665

311. transport of GlcNAc-1,6-anhMurNAc-L-Ala-gamma-D-Glu-DAP-D-Ala
   <->
   Genes: I6H57_RS01330

312. ABC complex for formation and release of holoCcmE
   ATP + H2O -> ADP + H+ + phosphate  (system)
   Genes: ccmA or ccmB or I6H57_RS01840 or ccmE

313. putrescine:H+ symporter;putrescine:H+ symporter PlaP;putrescine:H+ symporter PuuP
   <->
   Genes: potE

314. enterobactin efflux pump
   ->
   Genes: acrB

315. K+ transporter Kup;K+ transporter TrkH;K+ transporter TrkG
   <->
   Genes: WP_005694809.1

316. N-acetylmuramic acid PTS permease, EC 2.7.1.192
   Hpr-pi-phospho-L-histidines + N-Acetylmuramate -> N-acetyl-D-muramate 6-phosphate + -His-  (system)
   Genes: crr
   Rhea 33400

317. trehalose PTS permease, EC 2.7.1.201
   Hpr-pi-phospho-L-histidines + alpha,alpha-trehalose -> -His- + alpha,alpha-trehalose 6-phosphate  (system)
   Genes: crr
   Rhea 33372

318. Co2+ transporter
   ->
   Genes: corA
   Rhea 32780

319. hypoxanthine transport
   ->
   Genes: I6H57_RS01310

320. malate:succinate antiporter;succinate:malate antiporter
   <->
   Genes: I6H57_RS09350 or I6H57_RS00580

321. diffusion of glycine
   <->
   Genes: I6H57_RS08155

322. selenate ABC transporter;selenate  ABC transporter
   ATP + H2O -> ADP + H+ + phosphate  (system)
   Genes: I6H57_RS02425 or cysW or cysT or I6H57_RS02440 or I6H57_RS02660 or I6H57_RS02665 or mlaF or WP_032822649.1

323. thiosulfate ABC transporter
   ATP + H2O -> ADP + H+ + phosphate  (system)
   Genes: I6H57_RS02425 or cysW or cysT or I6H57_RS02440 or I6H57_RS02660 or I6H57_RS02665 or mlaF or WP_032822649.1

324. 7,8-dihydro-8-oxoguanine DNA glycosylase, EC 3.2.2.23
   DNA-With-GO + H2O -> 7,8-dihydro-8-oxoguanine + DNA with removed adenine mismatch leaving an AP site  (system)
   Genes: mutM

325. acriflavine efflux pump;acriflavin efflux pump
   ->
   Genes: acrB

326. N-acetylneuraminate:H+ symporter
   <->
   Genes: I6H57_RS08790

327. non-heme bacterial ferritin, EC 1.16.3.2
   4 Fe2+ + oxygen + 6 H2O -> 4 [FeO(OH)] monomer + 8 H+  (system)
   Genes: ftnA or ftnA
   Rhea 11973

328. D-mannose PTS permease, EC 2.7.1.191
   D-Mannose + Hpr-pi-phospho-L-histidines -> D-mannose-6-phosphate + -His-  (system)
   Genes: I6H57_RS10150 or manZ or I6H57_RS10155

329. proline:Na+ symporter
   <->
   Genes: putP

330. glycolate transporter
   <->
   Genes: I6H57_RS07640

331. (R)-lactate transporter
   <->
   Genes: I6H57_RS07640

332. autoinducer 2 exporter
   <->
   Genes: I6H57_RS01260

333. beta-isopropylmalate dehydrogenase;3-isopropylmalate dehydrogenase (decarboxylating), EC 1.1.1.85
   (2R,3S)-3-isopropylmalate + NAD+ -> 4-methyl-2-oxopentanoate + CO2 + NADH  (system)
   Genes: leuB
   Rhea 32272

334. pyruvate:H+ symporter
   <->
   Genes: I6H57_RS05925

335. CDP-glycerol hydrolase
   CDP-glycerol + 2 H2O -> cytidine + sn-glycerol 3-phosphate + 2 H+ + phosphate  (system)
   Genes: ushA

336. acyl-acp:sn-glycerol-3-phosphate 1-O-acyltransferase (glycerol-3-phosphate acyltransferase), EC 2.3.1.15
   Cis-vaccenoyl-ACPs + sn-glycerol 3-phosphate -> Acyl carrier protein + 1-cis-vaccenoyl-sn-glycerol-3-phosphate  (system)
   Genes: plsB

337. acyl-[acp]:1-acyl-sn-glycerol-3-phosphate 2-O-acyltransferase, EC 2.3.1.51
   1-cis-vaccenoyl-sn-glycerol-3-phosphate + O-(S-9Z-hexadecenoylpantetheine-4'-phosphoryl)-L-serine residue -> Acyl carrier protein + 1-cis-vaccenoyl-2-palmitoleoyl-sn-glycerol-3-phosphate  (system)
   Genes: I6H57_RS07695

338. Na+:H+ antiporter
   <->
   Genes: nhaB

339. L-arginine transporter, EC 7.4.2.1
   ATP + H2O -> ADP + H+ + phosphate  (system)
   Genes: artM or artQ or I6H57_RS05990 or artP
   Rhea 29880

340. transport of molybdate;molybdate ABC transporter
   ATP + H2O -> ADP + H+ + phosphate  (system)
   Genes: modC or I6H57_RS02425 or cysW or cysT or I6H57_RS02440 or I6H57_RS02660 or I6H57_RS02665 or mlaF or WP_032822649.1 or WP_032822830.1 or WP_049375621.1
   Rhea 22021

341. sugar exporter SetB;sugar exporter SetA
   <->
   Genes: I6H57_RS03370

342. CCCP efflux pump
   ->
   Genes: I6H57_RS00075 or I6H57_RS00080

343. deoxycholate:Na+ antiport
   <->
   Genes: I6H57_RS02760

344. diaminopimelate ABC transporter
   ATP + H2O -> ADP + H+ + phosphate  (system)
   Genes: I6H57_RS08140 or I6H57_RS08145 or I6H57_RS08150

345. (S)-2-hydroxybutanoate transporter
   <->
   Genes: I6H57_RS07640

346. branched chain amino acid transporter BrnQ
   <->
   Genes: brnQ

347. ribonucleoside triphosphate reductase activase
   Reduced-flavodoxins + Ribonuc-tri-P-reductases-inactive + S-Adenosyl-L-methionine -> 5'-deoxyadenosine + FMNH + L-methionine + H+ + Ribonuc-tri-P-reductases-active  (system)
   Genes: nrdG

348. methionine transport
   ATP + H2O -> ADP + H+ + phosphate  (system)
   Genes: metN or I6H57_RS07885 or I6H57_RS07890 or ftsE

349. homocystine:H+ symporter
   <->
   Genes: I6H57_RS02230

350. shikimate:H+ symporter
   <->
   Genes: I6H57_RS01555 or I6H57_RS08025

351. 2,6-dimethoxyphenol:oxygen oxidoreductase
   2 2,6-dimethoxyphenol + oxygen <-> 3,3',5,5'-tetramethoxydiphenoquinone + 2 H2O  (system)
   Genes: I6H57_RS07700

352. transport of methyl-beta-D-galactoside
   ATP + H2O -> ADP + H+ + phosphate  (system)
   Genes: mglB or mglC or WP_101494277.1

353. propionate transporter
   ->
   Genes: putP

354. thiamin(e) ABC transporter
   ATP + H2O -> ADP + H+ + phosphate  (system)
   Genes: thiB or thiP or thiQ

355. transport of L-glutamine, EC 7.4.2.1
   ATP + H2O -> ADP + H+ + phosphate  (system)
   Genes: I6H57_RS08675

356. TatABCE protein export complex
   ->
   Genes: tatC

357. L-serine:H+ symporter;serine:H+ symporter SdaC
   <->
   Genes: I6H57_RS07225

358. N-acetyl-beta-neuraminate:H+ symporter
   <->
   Genes: I6H57_RS08790

359. alkyl hydroperoxide reductase
   Alkyl-Hydro-Peroxides + NADH + H+ -> Alcohols + NAD+ + H2O  (system)
   Genes: I6H57_RS05495

360. Ni2+ transporter
   ->
   Genes: corA

361. chenodeoxycholate efflux pump
   ->
   Genes: acrB

362. transport of glutamate
   <->
   Genes: gltS

363. lactulose galactohydrolase
   lactulose + H2O -> D-Fructose + beta-D-galactopyranose  (system)
   Genes: I6H57_RS02060

364. tryptophan synthase, EC 4.2.1.20
   (1S,2R)-1-C-(indol-3-yl)glycerol 3-phosphate + L-serine -> D-glyceraldehyde 3-phosphate + L-tryptophan + H2O  (system)
   Genes: trpB or trpA
   Rhea 10533; KEGG R02722

365. inorganic triphosphatase;triphosphate phosphatase, EC 3.6.1.25
   triphosphate + H2O -> diphosphate + phosphate  (system)
   Genes: I6H57_RS02865
   Rhea 14160; KEGG R00138

366. short chain acyl-CoA synthetase (transporting);fatty acyl-CoA synthetase (transporting), EC 6.2.1.3
   ATP + CoA + CPD66-39 -> AMP + diphosphate + Saturated-Fatty-Acyl-CoA  (system)
   Genes: fadD
   Evidence: PMID 10328825, 12966144, 12034706

367. transport of lipopolysaccharide
   ATP + H2O -> ADP + H+ + phosphate  (system)
   Genes: lptD or I6H57_RS00775 or lptF or lptA or lptB or WP_032822445.1 or lptC

368. endolytic murein transglycosylase, EC 4.2.2.n2
   a nascent peptidoglycan (meso-DAP containing) -> a mature peptidoglycan strand with 1,6-anhydro-MurNAc terminus + a nascent peptidoglycan (meso-DAP containing) with GlcNAc terminus  (system)
   Genes: mltG

369. peptidoglycan lytic endotransglycosylase, EC 4.2.2.n2
   a mature peptidoglycan (meso-diaminopimelate containing) -> a mature peptidoglycan strand with GlcNAc terminus + a mature peptidoglycan strand with 1,6-anhydro-MurNAc terminus  (system)
   Genes: mltC

370. purine nucleoside phosphorylase;purine-nucleoside:phosphate ribosyltransferase, EC 2.4.2.1
   phosphate + Purine-Ribonucleosides <-> Purine-Bases + alpha-D-ribose-1-phosphate  (system)
   Genes: deoD
   Rhea 19808; KEGG R08368

371. peptidyl-prolyl cis-trans isomerase;Peptidyl-prolyl cis-trans isomerase B, EC 5.2.1.8
   Peptidylproline (omega=180) <-> Peptidylproline (omega=0)  (system)
   Genes: tig or slyD or I6H57_RS05770
   Rhea 16240; KEGG R04273

372. ribonucleoside-diphosphate kinase;nucleoside diphosphate kinase, EC 2.7.4.6
   ATP + Nucleoside-Diphosphates -> ADP + Nucleoside-Triphosphates  (system)
   Genes: ndk
   Rhea 18114; KEGG R00331

373. nucleoside triphosphate pyrophosphohydrolase, EC 3.6.1.9
   Nucleoside-Triphosphates + H2O -> Nucleoside-Monophosphates + diphosphate + H+  (system)
   Genes: mazG
   KEGG R01532, R00056

374. 2-oxoglutarate reductase ((S)-2-hydroxyglutarate-forming), EC 1.1.1.399
   (S)-2-hydroxyglutarate + NAD+ <-> 2-oxoglutarate + NADH + H+  (system)
   Genes: serA

375. protein-arginine oxygenase, EC 1.14.11.47
   2-oxoglutarate + 50S-Ribosomal-subunit-protein-L16-Arg + oxygen -> (3R)-3-hydroxy-L-arginine residue + CO2 + succinate  (system)
   Genes: I6H57_RS05540
   Rhea 41557

376. methylglyoxal synthase, EC 4.2.3.3
   glycerone phosphate -> methylglyoxal + phosphate  (system)
   Genes: mgsA
   Rhea 17938; KEGG R01016

377. polyphenol oxidase
   2 syringaldazine + oxygen -> 2 tetramethoxy azobismethylene quinine + 2 H2O  (system)
   Genes: pgeF

378. (S)-2-hydroxybutanoate dehydrogenase
   (S)-2-hydroxybutanoate + ETR-Quinones -> 2-oxobutanoate + ETR-Quinols  (system)
   Genes: lldD

379. quinol--cytochrome-c reductase;quinolmdashcytochrome-c reductase
   2 Cytochromes-C-Oxidized + ETR-Quinols -> 2 A-REDUCED-TORY-PROTEIN + ETR-Quinones + 2 H+  (system)
   Genes: I6H57_RS07070
   Rhea 11485

380. NADPH dehydrogenase (quinone), EC 1.6.5.10
   ETR-Quinones + NADPH + H+ -> ETR-Quinols + NADP+  (system)
   Genes: I6H57_RS02985

381. glutamine synthetase deadenylase, EC 2.7.7.89
   Glutamine-synthetase-adenylyl-Tyr + phosphate -> ADP + GLYCOGENIN  (system)
   Genes: glnE
   Rhea 43717

382. glutamine synthetase adenylyltransferase, EC 2.7.7.42
   ATP + GLYCOGENIN -> Glutamine-synthetase-adenylyl-Tyr + diphosphate  (system)
   Genes: glnE
   Rhea 18590; KEGG R03473

383. cuprous oxidase
   4 Cu+ + oxygen + 4 H+ -> 4 Cu2+ + 2 H2O  (system)
   Genes: I6H57_RS07700
   Rhea 30084

384. NADH cupric reductase
   2 Cu2+ + NADH -> 2 Cu+ + NAD+ + H+  (system)
   Genes: I6H57_RS07395

385. ribonucleoside-diphosphate reductase;ribonucleoside diphosphate reductase;ribonucleotide-diphosphate reductase, EC 1.17.4.1
   Red-Thioredoxin + Ribonucleoside-Diphosphates -> 2'-deoxyribonucleoside diphosphate + Ox-Thioredoxin + H2O  (system)
   Genes: nrdB
   Rhea 23254; KEGG R04294

386. protein-methionine-S-oxide reductase, EC 1.8.4.12
   Ox-Thioredoxin + Protein-L-methionine + H2O <-> (2S)-2-amino-4-[(R)-methylsulfinyl]butanoic acid residue + Red-Thioredoxin  (system)
   Genes: msrAB
   Rhea 24164; KEGG R07607

387. peroxiredoxin;lipid hydroperoxide peroxidase;thiol peroxidase, EC 1.11.1.15
   Alkyl-Hydro-Peroxides + Red-Thioredoxin -> Alcohols + Ox-Thioredoxin + H2O  (system)
   Genes: tpx or bcp
   Evidence: PMID 12033427

388. methionine sulfoxide reductase;methionine-(R)-sulfoxide reductase, EC 1.8.4.14
   L-methionine-(R)-S-oxide + Red-Thioredoxin -> L-methionine + Ox-Thioredoxin + H2O  (system)
   Genes: msrAB
   Rhea 21262; KEGG R07608

389. dihydroorotate dehydrogenase, EC 1.3.5.2
   (S)-dihydroorotate + UQ -> orotate + UQH2  (system)
   Genes: pyrD
   Rhea 28690

390. ubiquinol:hydrogen peroxide oxidoreductase
   hydrogen peroxide + UQH2 -> UQ + 2 H2O  (system)
   Genes: cydB or I6H57_RS06505

391. Na(+)-translocating NADH-quinone reductase, EC 7.2.1.1
   NADH + H+ + UQ -> NAD+ + UQH2  (system)
   Genes: I6H57_RS00810 or I6H57_RS00815 or I6H57_RS00820 or I6H57_RS00825 or nqrE or nqrF or I6H57_RS03730 or rsxA
   Rhea 38924